KBase model GCF_000020205.1: Fatty acid biosynthesis
Organism: Ralstonia pickettii 12J
36 reactions and 31 genes.
The model file names no subsystems; reactions are grouped by the subsystem or pathway that their identifiers have in BiGG, VMH, KEGG or MetaCyc, so a group may be only a fragment of its pathway.

- NADPH + 2 H+ + But-2-enoyl-[acyl-carrier protein] -> NADP + Butyryl-ACP in the cytosol. Butyryl-[acyl-carrier protein]:malonyl-CoA C-acyltransferase(decarboxylating, oxoacyl- and enoyl-reducing and thioester-hydrolysing) (EC 1.3.1.10), encoded by RPIC_RS23830. KEGG R04430.
- Butyryl-ACP + Malonyl-acyl-carrierprotein- -> CO2 + 3-Oxohexanoyl-[acp] + ACP in the cytosol. butyryl-[acyl-carrier protein]:malonyl-[acyl-carrier-protein] C-acyltransferase (decarboxylating) (EC 2.3.1.179, 2.3.1.180, 2.3.1.41), encoded by (RPIC_RS23270 and RPIC_RS04500 and RPIC_RS04520) or RPIC_RS23580. KEGG R04952.
- NADP + D-3-Hydroxyhexanoyl-[acp] <-> NADPH + 3-Oxohexanoyl-[acp] in the cytosol. (3R)-3-Hydroxyhexanoyl-[acyl-carrier-protein]:NADP+ oxidoreductase (EC 1.1.1.100, 2.3.1.85, 2.3.1.86), encoded by RPIC_RS22315 and RPIC_RS12940 and RPIC_RS11740 and RPIC_RS02045 and RPIC_RS13845 and RPIC_RS22295 and RPIC_RS07145 and RPIC_RS04510 and RPIC_RS21550 and RPIC_RS02730. KEGG R04953.
- CoA + H+ + hexadecanoyl-acp <-> Palmitoyl-CoA + ACP in the cytosol. [Acyl-carrier-protein] acetyltransferase, encoded by RPIC_RS24435 and RPIC_RS04505.
- H+ + Malonyl-CoA + ACP <-> CoA + Malonyl-acyl-carrierprotein- in the cytosol. Malonyl-CoA:[acyl-carrier-protein] S-malonyltransferase (EC 2.3.1.39, 2.3.1.85, 2.3.1.86), encoded by RPIC_RS24435 and RPIC_RS04505. KEGG R01626.
- H+ + Hexanoyl-ACP + Malonyl-acyl-carrierprotein- -> CO2 + 3-oxooctanoyl-acp + ACP in the cytosol. hexanoyl-[acyl-carrier protein]:malonyl-[acyl-carrier-protein] C-acyltransferase (decarboxylating) (EC 2.3.1.179, 2.3.1.180, 2.3.1.41), encoded by (RPIC_RS23270 and RPIC_RS04500 and RPIC_RS04520) or RPIC_RS23580. KEGG R04957.
- NADP + (R)-3-Hydroxyoctanoyl-[acyl-carrier protein] <-> NADPH + H+ + 3-oxooctanoyl-acp in the cytosol. (3R)-3-Hydroxyoctanoyl-[acyl-carrier-protein]:NADP+ oxidoreductase (EC 1.1.1.100, 2.3.1.85, 2.3.1.86), encoded by RPIC_RS22315 and RPIC_RS12940 and RPIC_RS11740 and RPIC_RS02045 and RPIC_RS13845 and RPIC_RS22295 and RPIC_RS07145 and RPIC_RS04510 and RPIC_RS21550 and RPIC_RS02730. KEGG R04536.
- Acetyl-CoA + ACP <-> CoA + Acetyl-ACP in the cytosol. acetyl-CoA:[acyl-carrier-protein] S-acetyltransferase (EC 2.3.1.179, 2.3.1.180, 2.3.1.38), encoded by RPIC_RS04520 and RPIC_RS04500 and RPIC_RS23270. KEGG R01624.
- Malonyl-acyl-carrierprotein- + Acetyl-ACP -> CO2 + Acetoacetyl-ACP + ACP in the cytosol. Acyl-[acyl-carrier-protein]:malonyl-[acyl-carrier-protein] C-acyltransferase (decarboxylating) (EC 2.3.1.179, 2.3.1.180, 2.3.1.41), encoded by (RPIC_RS23270 and RPIC_RS04500 and RPIC_RS04520) or RPIC_RS23580. KEGG R04355.
- NADP + (R)-3-Hydroxybutanoyl-[acyl-carrier protein] <-> NADPH + Acetoacetyl-ACP in the cytosol. (3R)-3-Hydroxybutanoyl-[acyl-carrier protein]:NADP+ oxidoreductase (EC 1.1.1.100, 2.3.1.85, 2.3.1.86), encoded by RPIC_RS22315 and RPIC_RS12940 and RPIC_RS02045 and RPIC_RS13845 and RPIC_RS11740 and RPIC_RS22295 and RPIC_RS07145 and RPIC_RS04510 and RPIC_RS21550 and RPIC_RS02730. KEGG R04533.
- Decanoyl-ACP + Malonyl-acyl-carrierprotein- -> CO2 + 3-oxododecanoyl-acp + ACP in the cytosol. Decanoyl-[acyl-carrier protein]:malonyl-[acyl-carrier-protein] C-acyltransferase (decarboxylating) (EC 2.3.1.179, 2.3.1.180, 2.3.1.41), encoded by (RPIC_RS23270 and RPIC_RS04500 and RPIC_RS04520) or RPIC_RS23580. KEGG R04963.
- NADP + D-3-Hydroxydodecanoyl-[acp] <-> NADPH + 3-oxododecanoyl-acp in the cytosol. (3R)-3-Hydroxydodecanoyl-[acyl-carrier-protein]:NADP+ oxidoreductase (EC 1.1.1.100, 2.3.1.85, 2.3.1.86), encoded by RPIC_RS22315 and RPIC_RS12940 and RPIC_RS02045 and RPIC_RS13845 and RPIC_RS11740 and RPIC_RS22295 and RPIC_RS07145 and RPIC_RS04510 and RPIC_RS21550 and RPIC_RS02730. KEGG R04964.
- Dodecanoyl-ACP + Malonyl-acyl-carrierprotein- -> CO2 + 3-oxotetradecanoyl-acp + ACP in the cytosol. dodecanoyl-[acyl-carrier-protein]:malonyl-[acyl-carrier-protein] C-acyltransferase (decarboxylating) (EC 2.3.1.179, 2.3.1.180, 2.3.1.41), encoded by (RPIC_RS04520 and RPIC_RS04500 and RPIC_RS23270) or RPIC_RS23580. KEGG R04726.
- NADP + HMA <-> NADPH + 3-oxotetradecanoyl-acp in the cytosol. (3R)-3-Hydroxytetradecanoyl-[acyl-carrier-protein]:NADP+ oxidoreductase (EC 1.1.1.100, 2.3.1.85, 2.3.1.86), encoded by RPIC_RS22315 and RPIC_RS12940 and RPIC_RS02045 and RPIC_RS13845 and RPIC_RS11740 and RPIC_RS22295 and RPIC_RS07145 and RPIC_RS04510 and RPIC_RS21550 and RPIC_RS02730. KEGG R04566.
- Myristoyl-ACP + Malonyl-acyl-carrierprotein- -> CO2 + 3-oxohexadecanoyl-acp + ACP in the cytosol. Tetradecanoyl-[acyl-carrier protein]:malonyl-[acyl-carrier-protein] C-acyltransferase (decarboxylating) (EC 2.3.1.179, 2.3.1.180, 2.3.1.41), encoded by (RPIC_RS04520 and RPIC_RS04500 and RPIC_RS23270) or RPIC_RS23580. KEGG R04968.
- NADP + R-3-hydroxypalmitoyl-acyl-carrierprotein- <-> NADPH + 3-oxohexadecanoyl-acp in the cytosol. (3R)-3-Hydroxypalmitoyl-[acyl-carrier-protein]:NADP+ oxidoreductase (EC 1.1.1.100, 2.3.1.85, 2.3.1.86), encoded by RPIC_RS22315 and RPIC_RS12940 and RPIC_RS02045 and RPIC_RS13845 and RPIC_RS11740 and RPIC_RS22295 and RPIC_RS07145 and RPIC_RS04510 and RPIC_RS21550 and RPIC_RS02730. KEGG R04543.
- Octanoyl-ACP + Malonyl-acyl-carrierprotein- -> CO2 + 3-oxodecanoyl-acp + ACP in the cytosol. Octanoyl-[acyl-carrier protein]:malonyl-[acyl-carrier-protein] C-acyltransferase (decarboxylating) (EC 2.3.1.179, 2.3.1.180, 2.3.1.41), encoded by (RPIC_RS04520 and RPIC_RS04500 and RPIC_RS23270) or RPIC_RS23580. KEGG R04960.
- NADP + (R)-3-Hydroxydecanoyl-[acyl-carrier protein] <-> NADPH + H+ + 3-oxodecanoyl-acp in the cytosol. (3R)-3-Hydroxydecanoyl-[acyl-carrier-protein]:NADP+ oxidoreductase (EC 1.1.1.100, 2.3.1.85, 2.3.1.86), encoded by RPIC_RS22315 and RPIC_RS12940 and RPIC_RS11740 and RPIC_RS13845 and RPIC_RS02045 and RPIC_RS22295 and RPIC_RS07145 and RPIC_RS04510 and RPIC_RS21550 and RPIC_RS02730. KEGG R04534.
- ATP + H2CO3 + Holo-[carboxylase] <-> ADP + Phosphate + H+ + Carboxybiotin-carboxyl-carrier protein in the cytosol. biotin-carboxyl-carrier-protein:carbon-dioxide ligase (ADP-forming) (EC 6.3.4.14), encoded by RPIC_RS14930 and RPIC_RS14925. KEGG R04385.
- NADH + 2 H+ + (2E)-Dodecenoyl-[acp] -> NAD + Dodecanoyl-ACP in the cytosol. Dodecanoyl-[acyl-carrier protein]:malonyl-CoA C-acyltransferase(decarboxylating, oxoacyl- and enoyl-reducing) (EC 1.3.1.9, 2.3.1.86), encoded by RPIC_RS05015. KEGG R04724.
- NADPH + 2 H+ + (2E)-Tetradecenoyl-[acp] -> NADP + Myristoyl-ACP in the cytosol. Tetradecanoyl-[acyl-carrier protein]:malonyl-CoA C-acyltransferase(decarboxylating, oxoacyl- and enoyl-reducing and thioester-hydrolysing) (EC 1.3.1.10, 2.3.1.85), encoded by RPIC_RS23830. KEGG R04967.
- NADH + 2 H+ + (2E)-Decenoyl-[acp] -> NAD + Decanoyl-ACP in the cytosol. Decanoyl-[acyl-carrier protein]:malonyl-CoA C-acyltransferase(decarboxylating, oxoacyl- and enoyl-reducing) (EC 1.3.1.9, 2.3.1.86), encoded by RPIC_RS05015. KEGG R04961.
- NADPH + 2 H+ + (2E)-Decenoyl-[acp] -> NADP + Decanoyl-ACP in the cytosol. Decanoyl-[acyl-carrier protein]:malonyl-CoA C-acyltransferase(decarboxylating, oxoacyl- and enoyl-reducing and thioester-hydrolysing) (EC 1.3.1.10, 2.3.1.85), encoded by RPIC_RS23830. KEGG R04962.
- NADH + 2 H+ + But-2-enoyl-[acyl-carrier protein] -> NAD + Butyryl-ACP in the cytosol. Butyryl-[acyl-carrier protein]:malonyl-CoA C-acyltransferase(decarboxylating, oxoacyl- and enoyl-reducing) (EC 1.3.1.9, 2.3.1.86), encoded by RPIC_RS05015. KEGG R04429.
- NADH + H+ + (2E)-Octadecenoyl-[acp] <-> NAD + Stearoyl-[acyl-carrier protein] in the cytosol. rxn07579 (EC 1.3.1.-, 1.3.1.9), encoded by RPIC_RS05015. KEGG R07765.
- ATP + CoA + hexadecenoate -> PPi + AMP + Hexadecenoyl-CoA in the cytosol. fatty-acid--CoA ligase (hexadecenoate), peroxisomal, encoded by RPIC_RS00520 and RPIC_RS15300 and RPIC_RS02030 and RPIC_RS12955 and RPIC_RS18280 and RPIC_RS19710 and RPIC_RS01555 and RPIC_RS10120 and RPIC_RS03560 and RPIC_RS11885.
- NADPH + H+ + (2E)-Hexenoyl-[acp] -> NADP + Hexanoyl-ACP in the cytosol. Hexanoyl-[acyl-carrier protein]:oxoacyl- and enoyl-reducing and thioester-hydrolysing) (EC 1.3.1.10, 1.3.1.39, 2.3.1.85), encoded by RPIC_RS23830. KEGG R04956.
- NADH + H+ + (2E)-Octenoyl-[acp] -> NAD + Octanoyl-ACP in the cytosol. Octanoyl-[acyl-carrier protein]:malonyl-CoA C-acyltransferase(decarboxylating, oxoacyl- and enoyl-reducing) (EC 1.3.1.9, 2.3.1.86), encoded by RPIC_RS05015. KEGG R04958.
- ATP + CoA + Palmitate -> PPi + AMP + H+ + Palmitoyl-CoA in the cytosol. Palmitate:CoA ligase (AMP-forming) (EC 6.2.1.3), encoded by RPIC_RS00520 and RPIC_RS15300 and RPIC_RS02030 and RPIC_RS12955 and RPIC_RS18280 and RPIC_RS19710 and RPIC_RS01555 and RPIC_RS10120 and RPIC_RS03560 and RPIC_RS11885. KEGG R01280.
- NADPH + H+ + (2E)-Hexadecenoyl-[acp] -> NADP + hexadecanoyl-acp in the cytosol. Hexadecanoyl-[acyl-carrier protein:malonyl-CoA C-acyltransferase(decarboxylating, oxoacyl- and enoyl-reducing and thioester-hydrolysing) (EC 1.3.1.10, 2.3.1.85), encoded by RPIC_RS23830. KEGG R04970.
- ATP + Acetyl-CoA + H2CO3 <-> ADP + Phosphate + H+ + Malonyl-CoA in the cytosol. Acetyl-CoA:carbon-dioxide ligase (ADP-forming) (EC 6.4.1.2), encoded by RPIC_RS11890. KEGG R00742.
- NADPH + 2 H+ + (2E)-Dodecenoyl-[acp] -> NADP + Dodecanoyl-ACP in the cytosol. Dodecanoyl-[acyl-carrier protein]: malonyl-CoA C-acyltransferase(decarboxylating, oxoacyl- and enoyl-reducing and thioester-hydrolysing) (EC 1.3.1.10, 1.3.1.39, 2.3.1.85), encoded by RPIC_RS23830. KEGG R04725.
- NADH + H+ + (2E)-Hexadecenoyl-[acp] -> NAD + hexadecanoyl-acp in the cytosol. Hexadecanoyl-[acyl-carrier protein]:malonyl-CoA C-acyltransferase(decarboxylating, oxoacyl- and enoyl-reducing) (EC 1.3.1.9, 2.3.1.86), encoded by RPIC_RS05015. KEGG R04969.
- NADH + 2 H+ + (2E)-Tetradecenoyl-[acp] -> NAD + Myristoyl-ACP in the cytosol. Tetradecanoyl-[acyl-carrier protein]:malonyl-CoA C-acyltransferase(decarboxylating, oxoacyl- and enoyl-reducing) (EC 1.3.1.9, 2.3.1.86), encoded by RPIC_RS05015. KEGG R04966.
- NADPH + H+ + (2E)-Octenoyl-[acp] -> NADP + Octanoyl-ACP in the cytosol. Octanoyl-[acyl-carrier protein]:malonyl-CoA C-acyltransferase(decarboxylating, oxoacyl- and enoyl-reducing and thioester-hydrolysing) (EC 1.3.1.10, 1.3.1.39, 2.3.1.85), encoded by RPIC_RS23830. KEGG R04959.
- NADH + H+ + (2E)-Hexenoyl-[acp] -> NAD + Hexanoyl-ACP in the cytosol. Hexanoyl-[acyl-carrier protein]:malonyl-CoA C-acyltransferase(decarboxylating, oxoacyl- and enoyl-reducing) (EC 1.3.1.9, 2.3.1.86), encoded by RPIC_RS05015. KEGG R04955.